# Riboflavin metabolism - Francisella tularensis subsp. holarctica VT68
KEGG pathway ftv00740
Organism: Francisella tularensis subsp. holarctica VT68 (Prokaryotes > Bacteria > other Gammaproteobacteria > Francisella)
The steps and any description are KEGG's general ones. This genome's genes are matched to them by orthology.
Class: Metabolism > Metabolism of cofactors and vitamins

[Riboflavin biosynthesis, plants and bacteria, GTP => riboflavin/FMN/FAD (module M00125, partly present)]
Step 1: GTP => 2,5-Diamino-6-(5-phospho-D-ribosylamino)pyrimidin-4(3H)-one. GTP + 4 H2O <=> Formate + 2,5-Diamino-6-(5-phospho-D-ribosylamino)pyrimidin-4(3H)-one + 2 Orthophosphate (R00425, EC 3.5.4.25). Catalysed by 3,4-dihydroxy 2-butanone 4-phosphate synthase / GTP cyclohydrolase II: ribB (CH67_332).
Step 2: 2,5-Diamino-6-(5-phospho-D-ribosylamino)pyrimidin-4(3H)-one => 5-Amino-6-(5'-phosphoribosylamino)uracil. 2,5-Diamino-6-(5-phospho-D-ribosylamino)pyrimidin-4(3H)-one + H2O <=> 5-Amino-6-(5'-phosphoribosylamino)uracil + Ammonia (R03459, EC 3.5.4.26). Catalysed by diaminohydroxyphosphoribosylaminopyrimidine deaminase / 5-amino-6-(5-phosphoribosylamino)uracil reductase: ribD (CH67_334).
Step 3: 5-Amino-6-(5'-phosphoribosylamino)uracil => 5-Amino-6-(5'-phospho-D-ribitylamino)uracil. 5-Amino-6-(5'-phospho-D-ribitylamino)uracil + NADP+ <=> 5-Amino-6-(5'-phosphoribosylamino)uracil + NADPH + H+ (R03458, EC 1.1.1.193). Catalysed by diaminohydroxyphosphoribosylaminopyrimidine deaminase / 5-amino-6-(5-phosphoribosylamino)uracil reductase: ribD.
Step 4: 5-Amino-6-(5'-phospho-D-ribitylamino)uracil => 5-Amino-6-(1-D-ribitylamino)uracil. Reaction R07280. No gene is listed for this step.
Step 5: New starting compound: D-Ribulose 5-phosphate => L-3,4-Dihydroxybutan-2-one 4-phosphate. D-Ribulose 5-phosphate <=> L-3,4-Dihydroxybutan-2-one 4-phosphate + Formate (R07281, EC 4.1.99.12). Catalysed by 3,4-dihydroxy 2-butanone 4-phosphate synthase / GTP cyclohydrolase II: ribB.
Step 6: 5-Amino-6-(1-D-ribitylamino)uracil + L-3,4-Dihydroxybutan-2-one 4-phosphate => 6,7-Dimethyl-8-(D-ribityl)lumazine. 5-Amino-6-(1-D-ribitylamino)uracil + L-3,4-Dihydroxybutan-2-one 4-phosphate <=> 6,7-Dimethyl-8-(D-ribityl)lumazine + 2 H2O + Orthophosphate (R04457, EC 2.5.1.78). Catalysed by 6,7-dimethyl-8-ribityllumazine synthase: ribH (CH67_331).
Step 7: 6,7-Dimethyl-8-(D-ribityl)lumazine => Riboflavin. 2 6,7-Dimethyl-8-(D-ribityl)lumazine <=> Riboflavin + 5-Amino-6-(1-D-ribitylamino)uracil (R00066, EC 2.5.1.9). Catalysed by riboflavin synthase: ribE (CH67_333).
Step 8: Riboflavin => FMN. ATP + Riboflavin <=> ADP + FMN (R00549, EC 2.7.1.26). Catalysed by riboflavin kinase / FMN adenylyltransferase: ribF (CH67_727).
Step 9: FMN => FAD. ATP + FMN <=> Diphosphate + FAD (R00161, EC 2.7.7.2). Catalysed by riboflavin kinase / FMN adenylyltransferase: ribF.

[Further reactions]
FMN => Riboflavin. FMN + H2O <=> Riboflavin + Orthophosphate (R00548, EC 3.1.3.2). Catalysed by lysosomal acid phosphatase: CH67_286.
